Sinorhizobium_meliloti_1021_SEED_model (Unsaif/metabolic_modelling_advancements): Lysine degradation
Organism: Sinorhizobium meliloti 1021
6 reactions and 8 genes.
The model file names no subsystems; reactions are grouped by the subsystem or pathway that their identifiers have in BiGG, VMH, KEGG or MetaCyc, so a group may be only a fragment of its pathway.

reaction | equation | compartment | EC | gene rule | PMID
rxn00868_c0: Butanoyl-CoA:(acceptor) 2,3-oxidoreductase | H + Crotonyl CoA + NADH → NAD + Butyryl CoA | cytosol | 1.3.99.2 | sma1400 or smc01639 or sma2091 | -
rxn00321_c0: L-Lysine 2,3-aminomutase | L Lysine ⇌ L beta Lysine | cytosol | 5.4.3.2 | smc00355 | -
rxn00322_c0: L-Lysine carboxy-lyase | H + L Lysine → CO2 + Cadaverine | cytosol | 4.1.1.18 | sma0682 or smc02983 | -
rxn01630_c0: 5-Aminopentanamide amidohydrolase | H2O + 5 Aminopentanamide → NH3 + 5 Aminopentanoate | cytosol | 3.5.1.30 | smc01962 | -
rxn01580_c0: L-Pipecolate:oxygen 1,6-oxidoreductase | L Pipecolate + O2 → delta1 Piperideine 6 L carboxylate + H2O2 | cytosol | 1.5.3.7 | smc01576 | -
rxn02916_c0: 6-Amino-2-oxohexanoate cyclation | 2 Oxo 6 aminocaproate → delta1 Piperideine 2 carboxylate + H + H2O | cytosol | - | none (spontaneous) | -

Genes: sma1400, smc01639, sma2091, smc00355, sma0682, smc02983, smc01962, smc01576